One subsystem of AGORA2 Bacteroides salyersiae WAL 10018, a genome-scale metabolic model of Bacteroides salyersiae WAL 10018, version 2.01: 10 reactions and 18 genes.

1. L-alanine dehydrogenase, EC 1.4.1.1
   L-alanine + H2O + NAD+ -> H+ + NADH + Ammonium + Pyruvate  (cytosol)
   Genes: 1121101.3.2751.peg

2. Alanine Racemase, EC 5.1.1.1
   L-alanine <-> D-alanine  (cytosol)
   Genes: 1121101.3.1046.peg
   Rhea 20252; KEGG R00401; MetaNetX MNXR95693

3. D-alanine--D-alanine ligase (EC 6.3.2.4)
   2 D-alanine + ATP -> ADP + D-Alanyl-D-alanine + H+ + phosphate  (cytosol)
   MetaNetX MNXR614

4. Argininosuccinate Lyase, EC 4.3.2.1
   N(omega)-(L-Arginino)succinate <-> L-arginine + Fumarate  (cytosol)
   Genes: 1121101.3.1444_26.peg or 1121101.3.4093_25.peg
   Rhea 24023; KEGG R01086; MetaNetX MNXR95948

5. Argininosuccinate Synthase, EC 6.3.4.5
   L-aspartate + ATP + L-citrulline -> AMP + N(omega)-(L-Arginino)succinate + H+ + Diphosphate  (cytosol)
   Genes: 1121101.3.1431_23.peg
   Rhea 10935; KEGG R01954; MetaNetX MNXR95949

6. Asparagine Synthase (Glutamine-Hydrolysing), EC 6.3.5.4
   L-aspartate + ATP + L-glutamine + H2O -> AMP + L-asparagine + L-glutamate + H+ + Diphosphate  (cytosol)
   Genes: 1121101.3.108_11.peg
   Rhea 12231; KEGG R00578; MetaNetX MNXR96059

7. L-Asparagine Amidohydrolase / Cyanoamino Acid Metabolism / Nitrogen Metabolism Ec:3.5.1.1 Ec:3.5.1.38
   L-asparagine + H2O -> L-aspartate + Ammonium  (cytosol)
   Genes: 1121101.3.130_15.peg or 1121101.3.1306_15.peg or 1121101.3.2282_15.peg
   MetaNetX MNXR81754

8. asparagine synthetase, EC 6.3.1.1
   L-aspartate + ATP + Ammonium -> AMP + L-asparagine + H+ + Diphosphate  (cytosol)
   Genes: 1121101.3.3925.peg
   MetaNetX MNXR81756

9. L-aspartase, EC 4.3.1.1
   L-aspartate -> Fumarate + Ammonium  (cytosol)
   Genes: 1121101.3.peg.1305 or 1121101.3.peg.1336 or 1121101.3.peg.3016
   Rhea 16604; KEGG R00490; MetaNetX MNXR96099

10. Aspartate Transaminase, EC 2.6.1.1
   2-Oxoglutarate + L-aspartate <-> L-glutamate + Oxaloacetate  (cytosol)
   Genes: 1121101.3.1319.peg or 1121101.3.1460.peg or 1121101.3.1717.peg or 1121101.3.3497.peg or 1121101.3.3988.peg
   Rhea 21827; KEGG R00355; MetaNetX MNXR96079

Genes: 1121101.3.2751.peg, 1121101.3.1046.peg, 1121101.3.1444_26.peg, 1121101.3.4093_25.peg, 1121101.3.1431_23.peg, 1121101.3.108_11.peg, 1121101.3.3925.peg, 1121101.3.peg.1305, 1121101.3.peg.1336, 1121101.3.peg.3016, 1121101.3.1319.peg, 1121101.3.1460.peg, 1121101.3.1717.peg, 1121101.3.3497.peg, 1121101.3.3988.peg, 1121101.3.130_15.peg, 1121101.3.1306_15.peg, 1121101.3.2282_15.peg

Subsystem: Alanine and aspartate metabolism